Transport in an organism or community that the file does not name (part 2 of 3)
Subsystem of S14_minglc_871_04-11-2021 (andreas-wagner-uzh/community-assembly-2022), a genome-scale metabolic model of an organism or community that the file does not name. It holds 775 reactions.
The model file names no subsystems; reactions are grouped by the subsystem or pathway that their identifiers have in BiGG, VMH, KEGG or MetaCyc, so a group may be only a fragment of its pathway.

269. ijo1366_T_ECOLI_1744_FECRMtonex
   H+ [periplasm] + fecrm [extracellular space] → H+ [cytosol] + fecrm [periplasm]

270. ijo1366_T_ECOLI_1556_FECRMabcpp
   H2O [cytosol] + ATP [cytosol] + fecrm [periplasm] → ADP [cytosol] + Phosphate [cytosol] + H+ [cytosol] + fecrm [cytosol]

271. ijo1366_T_ECOLI_1505_ARBTNtpp
   H+ [periplasm] + Aerobactin minus Fe3 [cytosol] → H+ [cytosol] + arbtn [periplasm]

272. ijo1366_T_ECOLI_1506_ARBTNtex
   H+ [periplasm] + arbtn [periplasm] → H+ [cytosol] + arbtn [extracellular space]

273. ijo1366_T_ECOLI_1769_G3PEtex
   g3pe [extracellular space] ⇌ Glycerophosphoethanolamine [periplasm]

274. ijo1366_T_ECOLI_1560_G3PEabcpp
   H2O [cytosol] + ATP [cytosol] + Glycerophosphoethanolamine [periplasm] → ADP [cytosol] + Phosphate [cytosol] + H+ [cytosol] + g3pe [cytosol]

275. ijo1366_T_ECOLI_2012_PPTtex
   ppt [extracellular space] ⇌ ppt [periplasm]

276. ijo1366_T_ECOLI_2073_XYLUtex
   xylu-L [extracellular space] ⇌ xylu-L [periplasm]

277. ijo1366_T_ECOLI_1895_XYLUt2pp
   H+ [periplasm] + xylu-L [periplasm] → H+ [cytosol] + xylu-L [cytosol]

278. ijo1366_T_ECOLI_1754_FRUtex
   fru [extracellular space] ⇌ fru [periplasm]

279. ijo1366_T_ECOLI_1755_FRUptspp
   Phosphoenolpyruvate [cytosol] + fru [periplasm] → Pyruvate [cytosol] + f1p [cytosol]

280. ijo1366_T_ECOLI_1756_FRUpts2pp
   Phosphoenolpyruvate [cytosol] + fru [periplasm] → Pyruvate [cytosol] + D-fructose-6-phosphate [cytosol]

281. ijo1366_T_ECOLI_1721_FEENTERtpp
   H+ [periplasm] + Enterochelin [cytosol] → H+ [cytosol] + enter [periplasm]

282. ijo1366_T_ECOLI_1722_FEENTERtex
   H+ [periplasm] + enter [periplasm] → H+ [cytosol] + enter [extracellular space]

283. ijo1366_T_ECOLI_1621_PGP160abcpp
   H2O [cytosol] + ATP [cytosol] + Phosphatidylglycerophosphate (dihexadecanoyl, n-C16:0) [cytosol] → ADP [cytosol] + Phosphate [cytosol] + H+ [cytosol] + pgp160 [periplasm]

284. ijo1366_T_ECOLI_1897_H2tex
   h2 [extracellular space] ⇌ h2 [periplasm]

285. ijo1366_T_ECOLI_1898_H2tpp
   h2 [periplasm] ⇌ H2 [cytosol]

286. ijo1366_ECOLI_1421_HYD3pp_nottransport
   2 H+ [cytosol] + H2 [cytosol] + 2dmmq8 [cytosol] → 2-Demethylmenaquinol 8 [cytosol] + 2 H+ [periplasm]

287. ijo1366_ECOLI_1424_TMAOR2pp_nottransport
   2-Demethylmenaquinol 8 [cytosol] + H+ [periplasm] + tmao [periplasm] → H2O [periplasm] + tma [periplasm] + 2dmmq8 [cytosol]

288. ijo1366_ECOLI_1422_NADH18pp_nottransport
   NADH [cytosol] + 4 H+ [cytosol] + 2dmmq8 [cytosol] → 2-Demethylmenaquinol 8 [cytosol] + NAD [cytosol] + 3 H+ [periplasm]

289. ijo1366_ECOLI_1423_DMSOR2pp_nottransport
   2-Demethylmenaquinol 8 [cytosol] + DMSO [periplasm] → H2O [periplasm] + Methyl sulfide [periplasm] + 2dmmq8 [cytosol]

290. ijo1366_T_ECOLI_1986_NO3tex
   no3 [extracellular space] ⇌ Nitrate [periplasm]

291. ijo1366_T_ECOLI_2041_THYMtex
   thym [extracellular space] ⇌ thym [periplasm]

292. ijo1366_ECOLI_1580_LIPAabcpp_nottransport
   H2O [cytosol] + ATP [cytosol] + lipa [cytosol] → ADP [cytosol] + Phosphate [cytosol] + H+ [cytosol] + lipa [periplasm]

293. ECOLI_1932_LIPAtex_nottransport
   lipa [periplasm] → lipa [extracellular space]

294. Lipid A transport via ABC system (periplasm to extracellular)
   H2O [cytosol] + ATP [cytosol] + lipa [periplasm] → ADP [cytosol] + Phosphate [cytosol] + H+ [cytosol] + lipa [extracellular space]

295. ijo1366_T_ECOLI_1728_F6Ptex
   f6p [extracellular space] ⇌ f6p [periplasm]

296. ijo1366_T_ECOLI_1729_F6Pt6_2pp
   2 Phosphate [cytosol] + f6p [periplasm] → 2 Phosphate [periplasm] + D-fructose-6-phosphate [cytosol]

297. ijo1366_T_ECOLI_1609_PE180abcpp
   H2O [cytosol] + ATP [cytosol] + Phosphatidylethanolamine (dioctadecanoyl, n-C18:0) [cytosol] → ADP [cytosol] + Phosphate [cytosol] + H+ [cytosol] + pe180 [periplasm]

298. ijo1366_ECOLI_1474_ATPS4rpp_nottransport
   ADP [cytosol] + Phosphate [cytosol] + 4 H+ [periplasm] ⇌ H2O [cytosol] + ATP [cytosol] + 3 H+ [cytosol]

299. ijo1366_T_ECOLI_1914_ILEtex
   ile-L [extracellular space] ⇌ ile-L [periplasm]

300. ijo1366_T_ECOLI_1844_ILEt2rpp
   H+ [periplasm] + ile-L [periplasm] ⇌ H+ [cytosol] + L-Isoleucine [cytosol]

301. ijo1366_T_ECOLI_1574_ILEabcpp
   H2O [cytosol] + ATP [cytosol] + ile-L [periplasm] → ADP [cytosol] + Phosphate [cytosol] + H+ [cytosol] + L-Isoleucine [cytosol]

302. ijo1366_T_ECOLI_1954_MG2tex
   mg2 [extracellular space] ⇌ mg2 [periplasm]

303. ijo1366_T_ECOLI_1362_MG2t3_2pp
   2 H+ [cytosol] + mg2 [periplasm] ⇌ 2 H+ [periplasm] + Mg [cytosol]

304. ijo1366_T_ECOLI_1955_MG2tpp
   mg2 [periplasm] → Mg [cytosol]

305. ijo1366_T_ECOLI_1591_MG2uabcpp
   H2O [cytosol] + ATP [cytosol] + mg2 [periplasm] → ADP [cytosol] + Phosphate [cytosol] + H+ [cytosol] + Mg [cytosol]

306. ijo1366_T_ECOLI_1654_CGLYtex
   cgly [extracellular space] ⇌ cgly [periplasm]

307. ijo1366_T_ECOLI_1527_CGLYabcpp
   H2O [cytosol] + ATP [cytosol] + cgly [periplasm] → ADP [cytosol] + Phosphate [cytosol] + H+ [cytosol] + cgly [cytosol]

308. ijo1366_T_ECOLI_1916_INDOLEtex
   indole [extracellular space] ⇌ indole [periplasm]

309. ijo1366_T_ECOLI_1845_INDOLEt2rpp
   H+ [periplasm] + indole [periplasm] ⇌ H+ [cytosol] + indole [cytosol]

310. ijo1366_T_ECOLI_1837_INDOLEt2pp
   H+ [cytosol] + indole [cytosol] → H+ [periplasm] + indole [periplasm]

311. ijo1366_T_ECOLI_1469_ADNtex
   adn [extracellular space] ⇌ adn [periplasm]

312. ijo1366_T_ECOLI_1471_ADNt2rpp
   H+ [periplasm] + adn [periplasm] ⇌ H+ [cytosol] + adn [cytosol]

313. ijo1366_T_ECOLI_1470_ADNt2pp
   H+ [periplasm] + adn [periplasm] → H+ [cytosol] + adn [cytosol]

314. ijo1366_T_ECOLI_1384_12DGR160tipp
   12dgr160 [periplasm] → 1,2-Diacyl-sn-glycerol (dihexadecanoyl, n-C16:0) [cytosol]

315. ijo1366_T_ECOLI_1991_O2tpp
   O2 [periplasm] ⇌ O2 [cytosol]

316. ijo1366_T_ECOLI_1966_N2Otex
   n2o [extracellular space] ⇌ n2o [periplasm]

317. ijo1366_T_ECOLI_1967_N2Otpp
   n2o [periplasm] ⇌ n2o [cytosol]

318. ijo1366_T_ECOLI_1934_LYXtex
   lyx-L [extracellular space] ⇌ lyx-L [periplasm]

319. ijo1366_T_ECOLI_1857_LYXt2pp
   H+ [periplasm] + lyx-L [periplasm] → H+ [cytosol] + lyx-L [cytosol]

320. ijo1366_T_ECOLI_1435_HCINNMtex
   3hcinnm [extracellular space] ⇌ 3hcinnm [periplasm]

321. ijo1366_T_ECOLI_1436_HCINNMt2rpp
   3hcinnm [periplasm] + H+ [periplasm] ⇌ 3-hydroxycinnamic acid [cytosol] + H+ [cytosol]

322. ijo1366_T_ECOLI_1466_ACSERtex
   acser [extracellular space] ⇌ acser [periplasm]

323. ijo1366_T_ECOLI_1443_4HOXPACDtex
   4hoxpacd [extracellular space] ⇌ 4hoxpacd [periplasm]

324. ijo1366_T_ECOLI_1429_2AGPA141tipp
   2tdec7eg3p [periplasm] → 2-tetradec-7-enoyl-sn-glycerol 3-phosphate [cytosol]

325. ijo1366_T_ECOLI_1417_2AGPG181tipp
   2agpg181 [periplasm] → 2-Acyl-sn-glycero-3-phosphoglycerol (n-C18:1) [cytosol]

326. ijo1366_T_ECOLI_1660_CMPtex
   cmp [extracellular space] ⇌ cmp [periplasm]

327. ijo1366_T_ECOLI_2026_SO2tex
   so2 [extracellular space] ⇌ so2 [periplasm]

328. ijo1366_T_ECOLI_2027_SO2tpp
   so2 [periplasm] ⇌ so2 [cytosol]

329. ijo1366_T_ECOLI_2040_THRPtex
   thrp [extracellular space] ⇌ thrp [periplasm]

330. ijo1366_T_ECOLI_1759_FRUURtex
   fruur [extracellular space] ⇌ fruur [periplasm]

331. ijo1366_T_ECOLI_1760_FRUURt2rpp
   H+ [periplasm] + fruur [periplasm] ⇌ H+ [cytosol] + fruur [cytosol]

332. ijo1366_T_ECOLI_2053_TYRPtex
   tyrp [extracellular space] ⇌ tyrp [periplasm]

333. ijo1366_T_ECOLI_1599_PA141abcpp
   H2O [cytosol] + ATP [cytosol] + 1,2-ditetradec-7-enoyl-sn-glycerol 3-phosphate [cytosol] → ADP [cytosol] + Phosphate [cytosol] + H+ [cytosol] + pa141 [periplasm]

334. ijo1366_T_ECOLI_2035_TARTRtex
   tartr-L [extracellular space] ⇌ tartr-L [periplasm]

335. ijo1366_T_ECOLI_1577_K2L4Aabcpp
   H2O [cytosol] + ATP [cytosol] + kdo2lipid4 [cytosol] → ADP [cytosol] + Phosphate [cytosol] + H+ [cytosol] + kdo2lipid4 [periplasm]

336. T_ECOLI_1922_K2L4Atex
   kdo2lipid4 [periplasm] → kdo2-lipid iva [extracellular space]

337. KDO(2)-lipid IV A transport via ABC system (periplasm to extracellular)
   H2O [cytosol] + ATP [cytosol] + kdo2lipid4 [periplasm] → ADP [cytosol] + Phosphate [cytosol] + H+ [cytosol] + kdo2-lipid iva [extracellular space]

338. ijo1366_T_ECOLI_1705_DINStex
   din [extracellular space] ⇌ din [periplasm]

339. ijo1366_T_ECOLI_1706_DINSt2pp
   H+ [periplasm] + din [periplasm] → H+ [cytosol] + Deoxyinosine [cytosol]

340. ijo1366_T_ECOLI_1427_2AGPA181tipp
   2odec11eg3p [periplasm] → 2-octadec-11-enoyl-sn-glycerol 3-phosphate [cytosol]

341. ijo1366_T_ECOLI_1964_MSO3tex
   mso3 [extracellular space] ⇌ mso3 [periplasm]

342. ijo1366_T_ECOLI_1593_MSO3abcpp
   H2O [cytosol] + ATP [cytosol] + mso3 [periplasm] → ADP [cytosol] + Phosphate [cytosol] + H+ [cytosol] + mso3 [cytosol]

343. ijo1366_T_ECOLI_1430_2AGPA140tipp
   2tdecg3p [periplasm] → 2-tetradecanoyl-sn-glycerol 3-phosphate [cytosol]

344. ijo1366_T_ECOLI_1925_3PEPTtex
   LalaDgluMdap [extracellular space] ⇌ LalaDgluMdap [periplasm]

345. ijo1366_ECOLI_1926_3PEPTabcpp_nottransport
   H2O [cytosol] + ATP [cytosol] + LalaDgluMdap [periplasm] → ADP [cytosol] + Phosphate [cytosol] + H+ [cytosol] + L-alanine-D-glutamate-meso-2,6-diaminoheptanedioate [cytosol]

346. ijo1366_T_ECOLI_1781_GALCTNtex
   galctn-D [extracellular space] ⇌ galctn-D [periplasm]

347. ijo1366_T_ECOLI_1782_GALCTNt2pp
   H+ [periplasm] + galctn-D [periplasm] → H+ [cytosol] + galctn-D [cytosol]

348. ijo1366_T_ECOLI_1700_DGSNtex
   dgsn [extracellular space] ⇌ Deoxyguanosine [periplasm]

349. ijo1366_T_ECOLI_1701_DGSNt2pp
   H+ [periplasm] + Deoxyguanosine [periplasm] → H+ [cytosol] + Deoxyguanosine [cytosol]

350. ijo1366_T_ECOLI_1906_HDCEAtexi
   hdcea [extracellular space] → hdcea [periplasm]

351. ijo1366_ECOLI_1532_FACOAL161t2pp_nottransport
   ATP [cytosol] + CoA [cytosol] + H+ [periplasm] + hdcea [periplasm] → PPi [cytosol] + AMP [cytosol] + H+ [cytosol] + Hexadecenoyl-CoA (n-C16:1CoA) [cytosol]

352. ijo1366_T_ECOLI_1418_2AGPA120tipp
   2ddecg3p [periplasm] → 2-dodecanoyl-sn-glycerol 3-phosphate [cytosol]

353. ijo1366_T_ECOLI_1838_Htex
   h [extracellular space] ⇌ H+ [periplasm]

354. ijo1366_T_ECOLI_1416_2AGPG180tipp
   2agpg180 [periplasm] → 2-Acyl-sn-glycero-3-phosphoglycerol (n-C18:0) [cytosol]

355. ijo1366_T_ECOLI_1901_H2Otpp
   H2O [periplasm] ⇌ H2O [cytosol]

356. T_ECOLI_1374_MPTG
   2 uaagmda [cytosol] → 2 H+ [cytosol] + 2 C03543 [cytosol] + murein5p5p [periplasm]

357. ECOLI_1965_MPTG2_nottransport
   uaagmda [cytosol] + murein5p5p [periplasm] → H+ [cytosol] + C03543 [cytosol] + murein5p5p5p [periplasm]

358. Murein polymerizing transglycosylase 2 (three linked units)
   uaagmda [cytosol] + murein5p5p [periplasm] → H+ [cytosol] + udcpdp [cytosol] + murein5p5p5p [periplasm]

359. ijo1366_T_ECOLI_1802_GLCRtex
   glcr [extracellular space] ⇌ glcr [periplasm]

360. ijo1366_T_ECOLI_1803_GLCRt2rpp
   H+ [periplasm] + glcr [periplasm] ⇌ H+ [cytosol] + glcr [cytosol]

361. ijo1366_T_ECOLI_1472_ADOCBLtonex
   H+ [periplasm] + adocbl [extracellular space] → H+ [cytosol] + adocbl [periplasm]

362. ijo1366_T_ECOLI_1473_ADOCBLabcpp
   H2O [cytosol] + ATP [cytosol] + adocbl [periplasm] → ADP [cytosol] + Phosphate [cytosol] + H+ [cytosol] + adocbl [cytosol]

363. ijo1366_T_ECOLI_1385_12DGR161tipp
   12dgr161 [periplasm] → 1,2-Diacyl-sn-glycerol (dihexadec-9-enoyl, n-C16:1) [cytosol]

364. ECOLI_1719_ECA4COLIPAtex_nottransport
   eca4colipa [periplasm] → eca4colipa [extracellular space]

365. ijo1366_T_ECOLI_1610_PE181abcpp
   H2O [cytosol] + ATP [cytosol] + Phosphatidylethanolamine (dioctadec-11-enoyl, n-C18:1) [cytosol] → ADP [cytosol] + Phosphate [cytosol] + H+ [cytosol] + pe181 [periplasm]

366. ijo1366_T_ECOLI_2017_PTRCtex
   ptrc [extracellular space] ⇌ ptrc [periplasm]

367. ijo1366_T_ECOLI_1629_PTRCabcpp
   H2O [cytosol] + ATP [cytosol] + ptrc [periplasm] → ADP [cytosol] + Phosphate [cytosol] + H+ [cytosol] + Putrescine [cytosol]

368. ijo1366_T_ECOLI_1873_PTRCt2pp
   H+ [periplasm] + ptrc [periplasm] → H+ [cytosol] + Putrescine [cytosol]

369. ijo1366_T_ECOLI_1428_2AGPA180tipp
   2odecg3p [periplasm] → 2-octadecanoyl-sn-glycerol 3-phosphate [cytosol]

370. ijo1366_T_ECOLI_1618_PGP120abcpp
   H2O [cytosol] + ATP [cytosol] + Phosphatidylglycerophosphate (didodecanoyl, n-C12:0) [cytosol] → ADP [cytosol] + Phosphate [cytosol] + H+ [cytosol] + pgp120 [periplasm]

371. ijo1366_T_ECOLI_1439_3UMPtex
   3ump [extracellular space] ⇌ 3ump [periplasm]

372. ijo1366_T_ECOLI_1820_GLYCtpp
   glyc [cytosol] ⇌ glyc [periplasm]

373. ijo1366_T_ECOLI_1821_GLYCtex
   glyc [extracellular space] ⇌ glyc [periplasm]

374. ijo1366_T_ECOLI_1900_H2Otex
   h2o [extracellular space] ⇌ H2O [periplasm]

375. ijo1366_T_ECOLI_1382_12DGR140tipp
   12dgr140 [periplasm] → 1,2-Diacyl-sn-glycerol (ditetradecanoyl, n-C14:0) [cytosol]

376. ijo1366_T_ECOLI_1745_FEENTERtonex
   H+ [periplasm] + feenter [extracellular space] → H+ [cytosol] + feenter [periplasm]

377. ijo1366_T_ECOLI_1557_FEENTERabcpp
   H2O [cytosol] + ATP [cytosol] + feenter [periplasm] → ADP [cytosol] + Phosphate [cytosol] + H+ [cytosol] + feenter [cytosol]

378. T_ECOLI_1742_FECRMUtpp
   H+ [periplasm] + fecrm-un [cytosol] → H+ [cytosol] + fecrm-un [periplasm]

379. T_ECOLI_1743_FECRMUtex
   H+ [periplasm] + fecrm-un [periplasm] → H+ [cytosol] + fecrm-un [extracellular space]

380. Ferrichrome (minus Fe) secretion (to extracellular)
   H+ [periplasm] + fecrm-un [periplasm] → H+ [cytosol] + fecrm-un [extracellular space]

381. ijo1366_T_ECOLI_2066_URItex
   uri [extracellular space] ⇌ uri [periplasm]

382. ijo1366_T_ECOLI_1889_URIt2pp
   H+ [periplasm] + uri [periplasm] → H+ [cytosol] + uri [cytosol]

383. ijo1366_T_ECOLI_1890_URIt2rpp
   H+ [periplasm] + uri [periplasm] ⇌ H+ [cytosol] + uri [cytosol]

384. ijo1366_T_ECOLI_1407_2AGPE160tipp
   2agpe160 [periplasm] → 2-Acyl-sn-glycero-3-phosphoethanolamine (n-C16:0) [cytosol]

385. ijo1366_T_ECOLI_1675_CSNtex
   csn [extracellular space] ⇌ csn [periplasm]

386. ijo1366_T_ECOLI_1676_CSNt2pp
   H+ [periplasm] + csn [periplasm] → H+ [cytosol] + csn [cytosol]

387. ijo1366_T_ECOLI_1778_GAL1Ptex
   gal1p [extracellular space] ⇌ gal1p [periplasm]

388. ijo1366_T_ECOLI_1937_MALTtexi
   malt [extracellular space] → Maltose [periplasm]

389. ijo1366_T_ECOLI_1582_MALTabcpp
   H2O [cytosol] + ATP [cytosol] + Maltose [periplasm] → ADP [cytosol] + Phosphate [cytosol] + H+ [cytosol] + Maltose [cytosol]

390. ijo1366_T_ECOLI_1691_DADNtex
   dad-2 [extracellular space] ⇌ dad-2 [periplasm]

391. ijo1366_T_ECOLI_1692_DADNt2pp
   H+ [periplasm] + dad-2 [periplasm] → H+ [cytosol] + dad-2 [cytosol]

392. ijo1366_T_ECOLI_2025_SKMtex
   skm [extracellular space] ⇌ skm [periplasm]

393. ijo1366_T_ECOLI_1878_SKMt2pp
   H+ [periplasm] + skm [periplasm] → H+ [cytosol] + skm [cytosol]

394. ijo1366_T_ECOLI_1608_PE161abcpp
   H2O [cytosol] + ATP [cytosol] + Phosphatidylethanolamine (dihexadec-9enoyl, n-C16:1) [cytosol] → ADP [cytosol] + Phosphate [cytosol] + H+ [cytosol] + pe161 [periplasm]

395. ijo1366_T_ECOLI_1702_DHAtex
   dha [extracellular space] ⇌ dha [periplasm]

396. ijo1366_T_ECOLI_1703_DHAtpp
   dha [periplasm] ⇌ dha [cytosol]

397. ijo1366_T_ECOLI_1913_IDONtex
   idon-L [extracellular space] ⇌ idon-L [periplasm]

398. ijo1366_T_ECOLI_1843_IDONt2rpp
   H+ [periplasm] + idon-L [periplasm] ⇌ H+ [cytosol] + idon-L [cytosol]

399. ijo1366_T_ECOLI_1704_DIMPtex
   dimp [extracellular space] ⇌ dimp [periplasm]

400. ijo1366_T_ECOLI_1950_METDtex
   met-D [extracellular space] ⇌ met-D [periplasm]

401. ijo1366_T_ECOLI_1587_METDabcpp
   H2O [cytosol] + ATP [cytosol] + met-D [periplasm] → ADP [cytosol] + Phosphate [cytosol] + H+ [cytosol] + met-D [cytosol]

402. ijo1366_ECOLI_2060_ULA4Ntppi_nottransport
   Undecaprenyl phosphate-4-amino-4-deoxy-L-arabinose [cytosol] → uLa4n [periplasm]

403. ijo1366_T_ECOLI_2044_TMAOtex
   tmao [extracellular space] ⇌ tmao [periplasm]

404. ijo1366_T_ECOLI_1977_NH4tpp
   nh4 [periplasm] ⇌ NH3 [cytosol]

405. ijo1366_T_ECOLI_1511_ASCBtex
   ascb-L [extracellular space] ⇌ ascb-L [periplasm]

406. ijo1366_T_ECOLI_1512_ASCBptspp
   ascb-L [periplasm] + Phosphoenolpyruvate [cytosol] → Pyruvate [cytosol] + L-ascorbate-6-phosphate [cytosol]

407. ijo1366_T_ECOLI_1415_2AGPG161tipp
   2agpg161 [periplasm] → 2-Acyl-sn-glycero-3-phosphoglycerol (n-C16:1) [cytosol]

408. ijo1366_T_ECOLI_2029_SO4tex
   so4 [extracellular space] ⇌ so4 [periplasm]

409. ijo1366_T_ECOLI_1631_SULabcpp
   H2O [cytosol] + ATP [cytosol] + so4 [periplasm] → ADP [cytosol] + Phosphate [cytosol] + Sulfate [cytosol] + H+ [cytosol]

410. Sulfate transport in via proton symport (periplasm to cytoplasm)
   so4 [periplasm] + H+ [periplasm] → Sulfate [cytosol] + H+ [cytosol]

411. ijo1366_T_ECOLI_2056_UDPACGALtex
   udpacgal [extracellular space] ⇌ udpacgal [periplasm]

412. ijo1366_T_ECOLI_1994_OCDCEAtexi
   ocdcea [extracellular space] → ocdcea [periplasm]

413. ijo1366_ECOLI_1535_FACOAL181t2pp_nottransport
   ATP [cytosol] + CoA [cytosol] + H+ [periplasm] + ocdcea [periplasm] → PPi [cytosol] + AMP [cytosol] + H+ [cytosol] + Octadecenoyl-CoA (n-C18:1CoA) [cytosol]

414. ijo1366_T_ECOLI_1794_GDPtex
   gdp [extracellular space] ⇌ gdp [periplasm]

415. ijo1366_ECOLI_1540_COLIPAabcpp_nottransport
   H2O [cytosol] + ATP [cytosol] + Core oligosaccharide lipid A [cytosol] → ADP [cytosol] + Phosphate [cytosol] + H+ [cytosol] + colipa [periplasm]

416. ECOLI_1666_COLIPAtex_nottransport
   colipa [periplasm] → colipa [extracellular space]

417. Core oligosaccharide lipid A transport via ABC system (periplasm to extracellular)
   H2O [cytosol] + ATP [cytosol] + colipa [periplasm] → ADP [cytosol] + Phosphate [cytosol] + H+ [cytosol] + colipa [extracellular space]

418. ijo1366_T_ECOLI_1933_LYStex
   lys-L [extracellular space] ⇌ lys-L [periplasm]

419. ijo1366_T_ECOLI_1856_LYSt2pp
   lys-L [periplasm] + H+ [periplasm] → L-Lysine [cytosol] + H+ [cytosol]

420. ijo1366_T_ECOLI_1855_LYSt3pp
   L-Lysine [cytosol] + H+ [periplasm] → lys-L [periplasm] + H+ [cytosol]

421. ijo1366_T_ECOLI_1394_CADVtpp
   lys-L [periplasm] + H+ [periplasm] + 15dap [cytosol] → L-Lysine [cytosol] + H+ [cytosol] + 15dap [periplasm]

422. ijo1366_T_ECOLI_1395_DAPtex
   15dap [extracellular space] ⇌ 15dap [periplasm]

423. ijo1366_T_ECOLI_1581_LYSabcpp
   H2O [cytosol] + ATP [cytosol] + lys-L [periplasm] → ADP [cytosol] + Phosphate [cytosol] + L-Lysine [cytosol] + H+ [cytosol]

424. ijo1366_T_ECOLI_1397_23CCMPtex
   23ccmp [extracellular space] ⇌ 23ccmp [periplasm]

425. ijo1366_T_ECOLI_1708_DMSOtex
   dmso [extracellular space] ⇌ DMSO [periplasm]

426. ijo1366_T_ECOLI_1513_ASNtex
   asn-L [extracellular space] ⇌ asn-L [periplasm]

427. ijo1366_T_ECOLI_1514_ASNabcpp
   H2O [cytosol] + ATP [cytosol] + asn-L [periplasm] → ADP [cytosol] + Phosphate [cytosol] + H+ [cytosol] + L-Asparagine [cytosol]

428. ijo1366_T_ECOLI_1515_ASNt2rpp
   H+ [periplasm] + asn-L [periplasm] ⇌ H+ [cytosol] + L-Asparagine [cytosol]

429. ijo1366_T_ECOLI_1833_GTPtex
   gtp [extracellular space] ⇌ gtp [periplasm]

430. ijo1366_T_ECOLI_1710_DOPAtex
   dopa [extracellular space] ⇌ dopa [periplasm]

431. ijo1366_T_ECOLI_1796_GLCtex
   glc-D [extracellular space] ⇌ glc-D [periplasm]

432. ijo1366_T_ECOLI_1797_GLCt2pp
   glc-D [periplasm] + H+ [periplasm] → D-Glucose [cytosol] + H+ [cytosol]

433. ijo1366_T_ECOLI_1799_GLCptspp
   glc-D [periplasm] + Phosphoenolpyruvate [cytosol] → Pyruvate [cytosol] + D-glucose-6-phosphate [cytosol]

434. ijo1366_T_ECOLI_1565_GLCabcpp
   H2O [cytosol] + ATP [cytosol] + glc-D [periplasm] → ADP [cytosol] + Phosphate [cytosol] + D-Glucose [cytosol] + H+ [cytosol]

435. ijo1366_T_ECOLI_1396_23CAMPtex
   23camp [extracellular space] ⇌ 23camp [periplasm]

436. ijo1366_T_ECOLI_1822_GLYC2Ptex
   glyc2p [extracellular space] ⇌ glyc2p [periplasm]

437. Sn-Glycerol 2-phosphate transport via ABC system (periplasm)
   H2O [cytosol] + ATP [cytosol] + glyc2p [periplasm] → ADP [cytosol] + Phosphate [cytosol] + H+ [cytosol] + Glycerol 2-phosphate; C02979 [cytosol]

438. ijo1366_T_ECOLI_1434_3GMPtex
   3gmp [extracellular space] ⇌ 3gmp [periplasm]

439. ijo1366_T_ECOLI_1664_COBALT2tex
   cobalt2 [extracellular space] ⇌ cobalt2 [periplasm]

440. ijo1366_T_ECOLI_1665_COBALT2tpp
   cobalt2 [periplasm] → Co2+ [cytosol]

441. ijo1366_T_ECOLI_1539_COBALT2abcpp
   H2O [cytosol] + ATP [cytosol] + Co2+ [cytosol] → ADP [cytosol] + Phosphate [cytosol] + H+ [cytosol] + cobalt2 [periplasm]

442. ijo1366_T_ECOLI_1663_COBALT2t3pp
   H+ [periplasm] + Co2+ [cytosol] → H+ [cytosol] + cobalt2 [periplasm]

443. ijo1366_T_ECOLI_1381_12DGR120tipp
   12dgr120 [periplasm] → 1,2-Diacyl-sn-glycerol (didodecanoyl, n-C12:0) [cytosol]

444. ijo1366_T_ECOLI_1807_GLNtex
   gln-L [extracellular space] ⇌ gln-L [periplasm]

445. ijo1366_T_ECOLI_1566_GLNabcpp
   H2O [cytosol] + ATP [cytosol] + gln-L [periplasm] → ADP [cytosol] + Phosphate [cytosol] + L-Glutamine [cytosol] + H+ [cytosol]

446. ijo1366_T_ECOLI_1402_26DAHtex
   26dap-M [extracellular space] ⇌ 26dap-M [periplasm]

447. ijo1366_T_ECOLI_1403_DAPabcpp
   H2O [cytosol] + ATP [cytosol] + 26dap-M [periplasm] → ADP [cytosol] + Phosphate [cytosol] + H+ [cytosol] + 26dap-M [cytosol]

448. ijo1366_T_ECOLI_1619_PGP140abcpp
   H2O [cytosol] + ATP [cytosol] + Phosphatidylglycerophosphate (ditetradecanoyl, n-C14:0) [cytosol] → ADP [cytosol] + Phosphate [cytosol] + H+ [cytosol] + pgp140 [periplasm]

449. ijo1366_ECOLI_2062_ECAtpp_nottransport
   Undecaprenyl-diphospho N-acetylglucosamine-N-acetylmannosaminuronate-N-acetamido-4,6-dideoxy-D-galactose [cytosol] → unagamuf [periplasm]

450. ijo1366_T_ECOLI_2000_PEAMNtex
   peamn [extracellular space] ⇌ peamn [periplasm]

451. ijo1366_T_ECOLI_2019_R5Ptex
   r5p [extracellular space] ⇌ r5p [periplasm]

452. ijo1366_T_ECOLI_1921_Ktex
   k [extracellular space] ⇌ k [periplasm]

453. ijo1366_T_ECOLI_1849_Kt2pp
   H+ [periplasm] + k [periplasm] → H+ [cytosol] + K+ [cytosol]

454. ijo1366_T_ECOLI_1576_Kabcpp
   H2O [cytosol] + ATP [cytosol] + k [periplasm] → ADP [cytosol] + Phosphate [cytosol] + H+ [cytosol] + K+ [cytosol]

455. ijo1366_T_ECOLI_2061_UMPtex
   ump [extracellular space] ⇌ ump [periplasm]

456. ijo1366_T_ECOLI_1915_IMPtex
   imp [extracellular space] ⇌ imp [periplasm]

457. ijo1366_T_ECOLI_1962_MOBDtex
   mobd [extracellular space] ⇌ mobd [periplasm]

458. ijo1366_T_ECOLI_1592_MOBDabcpp
   H2O [cytosol] + ATP [cytosol] + mobd [periplasm] → ADP [cytosol] + Phosphate [cytosol] + H+ [cytosol] + Molybdate [cytosol]

459. ijo1366_T_ECOLI_1412_2AGPG140tipp
   2agpg140 [periplasm] → 2-Acyl-sn-glycero-3-phosphoglycerol (n-C14:0) [cytosol]

460. ijo1366_T_ECOLI_1951_METtex
   met-L [extracellular space] ⇌ met-L [periplasm]

461. ijo1366_T_ECOLI_1588_METabcpp
   H2O [cytosol] + ATP [cytosol] + met-L [periplasm] → ADP [cytosol] + Phosphate [cytosol] + L-Methionine [cytosol] + H+ [cytosol]

462. ijo1366_T_ECOLI_2063_URAtex
   ura [extracellular space] ⇌ ura [periplasm]

463. ijo1366_T_ECOLI_1888_URAt2rpp
   H+ [periplasm] + ura [periplasm] ⇌ H+ [cytosol] + ura [cytosol]

464. ijo1366_T_ECOLI_1887_URAt2pp
   H+ [periplasm] + ura [periplasm] → H+ [cytosol] + ura [cytosol]

465. ijo1366_T_ECOLI_1917_INSTtex
   inost [extracellular space] ⇌ inost [periplasm]

466. T_ECOLI_1659_CLtex
   Chloride [extracellular space] ⇌ C00115 [periplasm]

467. T_ECOLI_1358_CLt3_2pp
   H+ [cytosol] + 2 C00115 [periplasm] → H+ [periplasm] + 2 C00115 [cytosol]

468. ijo1366_T_ECOLI_1432_3AMPtex
   3amp [extracellular space] ⇌ 3amp [periplasm]

469. ijo1366_T_ECOLI_1902_H2O2tex
   h2o2 [extracellular space] ⇌ h2o2 [periplasm]

470. ijo1366_T_ECOLI_1388_12PPDRtex
   12ppd-R [extracellular space] ⇌ 12ppd-R [periplasm]

471. ijo1366_T_ECOLI_1389_12PPDRtpp
   12ppd-R [periplasm] ⇌ 12ppd-R [cytosol]

472. ijo1366_T_ECOLI_1613_PG141abcpp
   H2O [cytosol] + ATP [cytosol] + Phosphatidylglycerol (ditetradec-7-enoyl, n-C14:1) [cytosol] → ADP [cytosol] + Phosphate [cytosol] + H+ [cytosol] + pg141 [periplasm]

473. ijo1366_T_ECOLI_1770_G3PGtex
   g3pg [extracellular space] ⇌ g3pg [periplasm]

474. ijo1366_T_ECOLI_1561_G3PGabcpp
   H2O [cytosol] + ATP [cytosol] + g3pg [periplasm] → ADP [cytosol] + Phosphate [cytosol] + H+ [cytosol] + Glycerophosphoglycerol [cytosol]

475. T_ECOLI_1049_DM_HMFURN
   4-hydroxy-5-methyl-3(2H)-furanone [cytosol] → 4-hydroxy-5-methyl-3(2H)-furanone [extracellular space]

476. ijo1366_T_ECOLI_1602_PA180abcpp
   H2O [cytosol] + ATP [cytosol] + 1,2-dioctadecanoyl-sn-glycerol 3-phosphate [cytosol] → ADP [cytosol] + Phosphate [cytosol] + H+ [cytosol] + pa180 [periplasm]

477. ijo1366_T_ECOLI_1974_NACtex
   nac [extracellular space] ⇌ nac [periplasm]

478. ijo1366_T_ECOLI_1975_NACtpp
   nac [periplasm] → Niacin [cytosol]

479. ijo1366_T_ECOLI_2030_SPMDtex
   spmd [extracellular space] ⇌ spmd [periplasm]

480. ijo1366_T_ECOLI_1632_SPMDabcpp
   H2O [cytosol] + ATP [cytosol] + spmd [periplasm] → ADP [cytosol] + Phosphate [cytosol] + H+ [cytosol] + Spermidine [cytosol]

481. Spermidine transport out via proton antiport (periplasm)
   H+ [periplasm] + Spermidine [cytosol] → H+ [cytosol] + spmd [periplasm]

482. ijo1366_T_ECOLI_2051_TYMtex
   tym [extracellular space] ⇌ tym [periplasm]

483. ijo1366_T_ECOLI_1667_CPGNUtpp
   H+ [periplasm] + cpgn-un [cytosol] → H+ [cytosol] + cpgn-un [periplasm]

484. ijo1366_T_ECOLI_1668_CPGNUtex
   H+ [periplasm] + cpgn-un [periplasm] → H+ [cytosol] + cpgn-un [extracellular space]

485. ijo1366_T_ECOLI_1696_DCYTtex
   dcyt [extracellular space] ⇌ dcyt [periplasm]

486. ijo1366_T_ECOLI_1697_DCYTt2pp
   H+ [periplasm] + dcyt [periplasm] → H+ [cytosol] + Deoxycytidine [cytosol]

487. ijo1366_T_ECOLI_1383_12DGR141tipp
   12dgr141 [periplasm] → 1,2-Diacyl-sn-glycerol (ditetradec-7-enoyl, n-C14:1) [cytosol]

488. ijo1366_T_ECOLI_2011_PPPNtex
   pppn [extracellular space] ⇌ Phenylpropanoate [periplasm]

489. ijo1366_T_ECOLI_1870_PPPNt2rpp
   H+ [periplasm] + Phenylpropanoate [periplasm] ⇌ H+ [cytosol] + Phenylpropanoate [cytosol]

490. ijo1366_T_ECOLI_1791_GAMAN6Ptex
   gam6p [extracellular space] ⇌ gam6p [periplasm]

491. ijo1366_T_ECOLI_1792_GAM6Pt6_2pp
   2 Phosphate [cytosol] + gam6p [periplasm] → 2 Phosphate [periplasm] + gam6p [cytosol]

492. ijo1366_T_ECOLI_1646_CA2t3pp
   Ca2+ [cytosol] + H+ [periplasm] → ca2 [periplasm] + H+ [cytosol]

493. ijo1366_T_ECOLI_1738_FE3DHBZStonex
   H+ [periplasm] + fe3dhbzs [extracellular space] → H+ [cytosol] + fe3dhbzs [periplasm]

494. ijo1366_T_ECOLI_1554_FE3DHBZSabcpp
   H2O [cytosol] + ATP [cytosol] + fe3dhbzs [periplasm] → ADP [cytosol] + Phosphate [cytosol] + H+ [cytosol] + fe3dhbzs [cytosol]

495. ijo1366_T_ECOLI_1956_MINOHPtexi
   minohp [extracellular space] → minohp [periplasm]

496. ijo1366_T_ECOLI_2049_TTDCEAtexi
   ttdcea [extracellular space] → ttdcea [periplasm]

497. ijo1366_ECOLI_1538_FACOAL141t2pp_nottransport
   ATP [cytosol] + CoA [cytosol] + H+ [periplasm] + ttdcea [periplasm] → PPi [cytosol] + AMP [cytosol] + H+ [cytosol] + Tetradecenoyl-CoA (n-C14:1CoA) [cytosol]

498. ijo1366_T_ECOLI_2024_SERtex
   ser-L [extracellular space] ⇌ ser-L [periplasm]

499. ijo1366_T_ECOLI_1795_GLCtexi
   glc-D [extracellular space] → glc-D [periplasm]

500. ijo1366_T_ECOLI_2048_TTDCAtexi
   ttdca [extracellular space] → ttdca [periplasm]

501. ijo1366_ECOLI_1537_FACOAL140t2pp_nottransport
   ATP [cytosol] + CoA [cytosol] + H+ [periplasm] + ttdca [periplasm] → PPi [cytosol] + AMP [cytosol] + H+ [cytosol] + tdcoa [cytosol]

502. ijo1366_T_ECOLI_1695_DCMPtex
   dcmp [extracellular space] ⇌ dcmp [periplasm]

503. ijo1366_T_ECOLI_1624_PGP181abcpp
   H2O [cytosol] + ATP [cytosol] + Phosphatidylglycerophosphate (dioctadec-11-enoyl, n-C18:1) [cytosol] → ADP [cytosol] + Phosphate [cytosol] + H+ [cytosol] + pgp181 [periplasm]

504. ijo1366_T_ECOLI_1949_MELIBtex
   melib [extracellular space] ⇌ melib [periplasm]

505. ijo1366_T_ECOLI_1859_MELIBt2pp
   H+ [periplasm] + melib [periplasm] → H+ [cytosol] + melib [cytosol]

506. ijo1366_T_ECOLI_1858_MELIBt3ipp
   H+ [periplasm] + melib [cytosol] → H+ [cytosol] + melib [periplasm]

507. ijo1366_T_ECOLI_1607_PE160abcpp
   H2O [cytosol] + ATP [cytosol] + Phosphatidylethanolamine (dihexadecanoyl, n-C16:0) [cytosol] → ADP [cytosol] + Phosphate [cytosol] + H+ [cytosol] + pe160 [periplasm]

508. ijo1366_T_ECOLI_1905_HDCAtexi
   hdca [extracellular space] → hdca [periplasm]

509. ijo1366_ECOLI_1531_FACOAL160t2pp_nottransport
   ATP [cytosol] + CoA [cytosol] + H+ [periplasm] + hdca [periplasm] → PPi [cytosol] + AMP [cytosol] + H+ [cytosol] + Palmitoyl-CoA [cytosol]

510. ijo1366_T_ECOLI_1920_ISETACtex
   isetac [extracellular space] ⇌ isetac [periplasm]

511. ijo1366_T_ECOLI_1575_ISETACabcpp
   H2O [cytosol] + ATP [cytosol] + isetac [periplasm] → ADP [cytosol] + Phosphate [cytosol] + H+ [cytosol] + isetac [cytosol]

512. ijo1366_T_ECOLI_1942_MALTTTRtexi
   maltttr [extracellular space] → maltttr [periplasm]

513. ijo1366_T_ECOLI_1586_MALTTTRabcpp
   H2O [cytosol] + ATP [cytosol] + maltttr [periplasm] → ADP [cytosol] + Phosphate [cytosol] + H+ [cytosol] + maltttr [cytosol]

514. T_ECOLI_1746_FEOXAMUtpp
   H+ [periplasm] + feoxam-un [cytosol] → H+ [cytosol] + feoxam-un [periplasm]

515. T_ECOLI_1747_FEOXAMUtex
   H+ [periplasm] + feoxam-un [periplasm] → H+ [cytosol] + feoxam-un [extracellular space]

516. Ferroxamine (minus Fe3) secretion (to extracellular)
   H+ [periplasm] + feoxam-un [periplasm] → H+ [cytosol] + feoxam-un [extracellular space]

517. ijo1366_T_ECOLI_1995_OCTAtex
   octanoate [extracellular space] ⇌ octa [periplasm]

518. ijo1366_ECOLI_1536_FACOAL80t2pp_nottransport
   ATP [cytosol] + CoA [cytosol] + H+ [periplasm] + octa [periplasm] → PPi [cytosol] + AMP [cytosol] + H+ [cytosol] + occoa [cytosol]

519. ijo1366_T_ECOLI_1494_AMPtex
   amp [extracellular space] ⇌ amp [periplasm]

520. ijo1366_T_ECOLI_1717_DURItex
   duri [extracellular space] ⇌ duri [periplasm]

521. ijo1366_T_ECOLI_1718_DURIt2pp
   H+ [periplasm] + duri [periplasm] → H+ [cytosol] + Deoxyuridine [cytosol]

522. ijo1366_T_ECOLI_2020_RIBtex
   rib-D [extracellular space] ⇌ rib-D [periplasm]

523. ijo1366_T_ECOLI_1630_RIBabcpp
   H2O [cytosol] + ATP [cytosol] + rib-D [periplasm] → ADP [cytosol] + Phosphate [cytosol] + H+ [cytosol] + rib-D [cytosol]

524. ijo1366_T_ECOLI_1370_THD2pp
   NADH [cytosol] + NADP [cytosol] + 2 H+ [periplasm] → NAD [cytosol] + NADPH [cytosol] + 2 H+ [cytosol]

525. ijo1366_T_ECOLI_1480_BALAtex
   ala-B [extracellular space] ⇌ ala-B [periplasm]

526. ijo1366_T_ECOLI_1481_BALAt2pp
   H+ [periplasm] + ala-B [periplasm] → H+ [cytosol] + ala-B [cytosol]

527. ijo1366_T_ECOLI_2058_UDPGALtex
   udpgal [extracellular space] ⇌ udpgal [periplasm]

528. ijo1366_T_ECOLI_1444_5DGLCNtex
   5dglcn [extracellular space] ⇌ 5dglcn [periplasm]

529. ijo1366_T_ECOLI_1445_5DGLCNt2rpp
   H+ [periplasm] + 5dglcn [periplasm] ⇌ H+ [cytosol] + 5dglcn [cytosol]

530. ijo1366_T_ECOLI_1952_METSOX2tex
   metsox-R-L [extracellular space] ⇌ metsox-R-L [periplasm]